Glycine, serine, alanine, and threonine metabolism in Enterococcus faecium DO
Subsystem of AGORA2 Enterococcus faecium DO, a genome-scale metabolic model of Enterococcus faecium DO, version 2.01. It holds 7 reactions and 8 genes.

1. aspartate-semialdehyde dehydrogenase (ASAD), EC 1.2.1.11
   L-Aspartate 4-semialdehyde + NADP+ + phosphate <=> 4-Phospho-L-aspartate + H+ + NADPH  (cytosol)
   Genes: EFAEDRAFT_RS03125

2. aspartate kinase (ASPK), EC 2.7.2.4
   L-aspartate + ATP <=> 4-Phospho-L-aspartate + ADP  (cytosol)
   Genes: EFAEDRAFT_RS03120

3. Choline sulfate sulfohydrolase (CHOLSH), EC 3.1.6.6
   Choline sulfate + H2O => Choline + H+ + sulfate  (cytosol)
   Genes: EFAEDRAFT_RS09570

4. Glycine Hydroxymethyltransferase, Reversible (GHMT2r), EC 2.1.2.1
   L-serine + 5,6,7,8-Tetrahydrofolate <=> Glycine + H2O + 5,10-Methylenetetrahydrofolate  (cytosol)

5. glycine C-acetyltransferase (GLYAT), EC 2.3.1.29
   Acetyl-CoA + Glycine <=> L-2-amino-3-oxobutanoic acid + CoA  (cytosol)
   Genes: EFAEDRAFT_RS11220

6. 3-Phospho-D-glycerateNAD+ 2-oxidoreductase (PGCDr), EC 1.1.1.95
   3-Phospho-D-glycerate + NAD+ <=> 3-phosphonatooxypyruvate(3-) + H+ + NADH  (cytosol)
   Genes: EFAEDRAFT_RS04630 or EFAEDRAFT_RS01405 or EFAEDRAFT_RS10935

7. L-threonine dehydrogenase (THRD), EC 1.1.1.103
   NAD+ + L-threonine => L-2-amino-3-oxobutanoic acid + H+ + NADH  (cytosol)
   Genes: EFAEDRAFT_RS11225

Genes: EFAEDRAFT_RS03125, EFAEDRAFT_RS03120, EFAEDRAFT_RS09570, EFAEDRAFT_RS11220, EFAEDRAFT_RS04630, EFAEDRAFT_RS01405, EFAEDRAFT_RS10935, EFAEDRAFT_RS11225